One subsystem of The Consensus Genome-Scale Metabolic Model of Yeast (hongzhonglu/digital_cell_course), a genome-scale metabolic model of Saccharomyces cerevisiae S288C: 23 reactions and 11 genes.

reaction | equation | compartment | EC | gene rule | PMID
acetyl-CoA ACP transacylase | acetyl-CoA + ACP1 <-> acetyl-ACP + CoA | mitochondrion | - | ACP1 | 15387819
acetyl-Coa carboxylase | acetyl-CoA + ATP + bicarbonate -> ADP + H+ + malonyl-CoA + phosphate | mitochondrion | 6.3.4.14, 6.4.1.2 | HFA1 | 14761959
acetyl-CoA carboxylase, reaction | acetyl-CoA + ATP + bicarbonate -> ADP + H+ + malonyl-CoA + phosphate | cytoplasm | 6.3.4.14 | BPL1 and ACC1 | -
fatty-acyl-CoA synthase (n-C16:0CoA) | acetyl-CoA + 21 H+ + 7 malonyl-CoA + 14 NADPH -> 7 CO2 + 7 CoA + 7 H2O + 14 NADP(+) + palmitoyl-CoA | cytoplasm | 2.3.1.86 | FAS1 and FAS2 | 22345606
fatty-acyl-CoA synthase (n-C18:0CoA) | acetyl-CoA + 24 H+ + 8 malonyl-CoA + 16 NADPH -> 8 CO2 + 8 CoA + 8 H2O + 16 NADP(+) + stearoyl-CoA | cytoplasm | 2.3.1.86 | FAS1 and FAS2 | 22345606
3-hydroxyacyl-thioester dehydratase (trans-but-2-enoyl-ACP) | 3-hydroxybutanoyl-ACP <-> H2O + trans-but-2-enoyl-ACP | mitochondrion | 4.2.1.- | HTD2 | 15387819
3-hydroxyacyl-thioester dehydratase (trans-hex-2-enoyl-ACP) | 3-hydroxyhexanoyl-ACP <-> H2O + trans-hex-2-enoyl-ACP | mitochondrion | 4.2.1.- | HTD2 | 15387819
3-hydroxyacyl-thioester dehydratase (trans-oct-2-enoyl-ACP) | 3-hydroxyoctanoyl-ACP <-> H2O + trans-oct-2-enoyl-ACP | mitochondrion | 4.2.1.- | HTD2 | 15387819
fatty-acid--CoA ligase (tetradecanoate), ER membrane | CoA + ATP + myristate <-> myristoyl-CoA + AMP + diphosphate | endoplasmic reticulum membrane | 6.2.1.3 | FAA4 or FAA1 | 22345606
fatty-acid--CoA ligase (hexadecanoate), ER membrane | CoA + ATP + palmitate <-> palmitoyl-CoA + AMP + diphosphate | endoplasmic reticulum membrane | 6.2.1.3 | FAA4 or FAA1 | 22345606
fatty-acid--CoA ligase (hexadecenoate), ER membrane | CoA + ATP + palmitoleate <-> palmitoleoyl-CoA(4-) + AMP + diphosphate | endoplasmic reticulum membrane | 6.2.1.3 | FAA4 or FAA1 | 22345606
fatty-acid--CoA ligase (octadecanoate), ER membrane | CoA + ATP + stearate <-> stearoyl-CoA + AMP + diphosphate | endoplasmic reticulum membrane | 6.2.1.3 | FAA4 or FAA1 | 22345606
fatty-acid--CoA ligase (octadecenoate), ER membrane | CoA + ATP + oleate <-> oleoyl-CoA + AMP + diphosphate | endoplasmic reticulum membrane | 6.2.1.3 | FAA4 or FAA1 | 22345606
fatty-acid--CoA ligase (tetradecanoate), lipid particle | CoA + ATP + myristate <-> diphosphate + AMP + myristoyl-CoA | lipid particle | 6.2.1.3 | FAA4 or FAA1 | 22345606
fatty-acid--CoA ligase (hexadecanoate), lipid particle | CoA + ATP + palmitate <-> diphosphate + AMP + palmitoyl-CoA | lipid particle | 6.2.1.3 | FAA4 or FAA1 | 22345606
fatty-acid--CoA ligase (hexadecenoate), lipid particle | CoA + ATP + palmitoleate <-> diphosphate + AMP + palmitoleoyl-CoA(4-) | lipid particle | 6.2.1.3 | FAA4 or FAA1 | 22345606
fatty-acid--CoA ligase (octadecanoate), lipid particle | CoA + ATP + stearate <-> diphosphate + AMP + stearoyl-CoA | lipid particle | 6.2.1.3 | FAA4 or FAA1 | 22345606
fatty-acid--CoA ligase (octadecenoate), lipid particle | CoA + ATP + oleate <-> diphosphate + AMP + oleoyl-CoA | lipid particle | 6.2.1.3 | FAA4 or FAA1 | 22345606
fatty-acid--CoA ligase (arachidate), cell envelope | ATP + CoA + arachidate <-> AMP + diphosphate + icosanoyl-CoA | cell envelope | 6.2.1.3 | FAA3 | 22345606
fatty-acid--CoA ligase (behenate), cell envelope | ATP + CoA + behenate <-> AMP + diphosphate + docosanoyl-CoA | cell envelope | 6.2.1.3 | FAA3 | 22345606
fatty-acid--CoA ligase (lignoceric acid), cell envelope | ATP + CoA + lignoceric acid <-> AMP + diphosphate + tetracosanoyl-CoA | cell envelope | 6.2.1.3 | FAA3 | 22345606
fatty-acid--CoA ligase (cerotic acid), cell envelope | ATP + CoA + cerotic acid <-> AMP + diphosphate + hexacosanoyl-CoA | cell envelope | 6.2.1.3 | FAA3 | 22345606
long-chain-fatty-acid---CoA ligase | ATP + CoA + (9Z,12Z)-octadecadienoate -> AMP + diphosphate + trans-2,cis-9-octadecadienoyl-CoA | cytoplasm | 6.2.1.3 | FAA1 or FAA2 or FAA4 or FAA3 | -

Genes: ACP1, HFA1, BPL1, ACC1, FAS1, FAS2, HTD2, FAA4, FAA1, FAA3, FAA2

Subsystem: Fatty acid biosynthesis